Arginine and proline metabolism in an organism or community that the file does not name
Subsystem of MYb176 (Mvgnu/glyclact), a genome-scale metabolic model of an organism or community that the file does not name. It holds 41 reactions and 47 genes.
The model file names no subsystems; reactions are grouped by the subsystem or pathway that their identifiers have in BiGG, VMH, KEGG or MetaCyc, so a group may be only a fragment of its pathway.

1. Acetylornithine deacetylase (ACODA), EC 3.5.1.14, 3.5.1.16
   N2-Acetyl-L-ornithine + H2O => Acetate + Ornithine  (cytosol)
   Genes: GAPJFNCP_01195 or GAPJFNCP_01334 or GAPJFNCP_04023
   Rhea 15941, 15942; KEGG R00669; MetaNetX MNXR95377

2. Ornithine carbamoyltransferase (OCBT), EC 2.1.3.3
   Carbamoyl phosphate + Ornithine <=> L-Citrulline + H+ + Phosphate  (cytosol)
   Genes: GAPJFNCP_02336
   Rhea 19513, 19514; KEGG R01398; MetaNetX MNXR102137

3. Argininosuccinate synthase (ARGSS), EC 6.3.4.5
   L-Aspartate + ATP + L-Citrulline => AMP + N(omega)-(L-Arginino)succinate + H+ + Diphosphate  (cytosol)
   Genes: GAPJFNCP_02736 or GAPJFNCP_04020
   Rhea 10932, 10933; KEGG R01954; MetaNetX MNXR138060

4. Argininosuccinate lyase (ARGSL), EC 4.3.2.1
   N(omega)-(L-Arginino)succinate <=> L-Arginine + Fumarate  (cytosol)
   Genes: GAPJFNCP_02736 or GAPJFNCP_04020
   Rhea 24020, 24021; KEGG R01086; MetaNetX MNXR138059

5. Arginine decarboxylase (ARGDC), EC 4.1.1.19
   L-Arginine + H+ => Agmatine + CO2  (cytosol)
   Genes: GAPJFNCP_02842 or GAPJFNCP_02968
   Rhea 17641, 17642; KEGG R00566; MetaNetX MNXR95940

6. Agmatinase (AGMT), EC 3.5.3.11
   Agmatine + H2O => Putrescine + Urea  (cytosol)
   Genes: GAPJFNCP_02969
   Rhea 13929, 13930; KEGG R01157; MetaNetX MNXR95554

7. Putrescine Transaminase (PTRCTA), EC 2.6.1.29, 2.6.1.82
   2-Oxoglutarate + Putrescine => 4-Aminobutanal + L-Glutamate  (cytosol)
   Genes: GAPJFNCP_02828
   Rhea 23816, 23817; KEGG R01155; MetaNetX MNXR103337

8. Aminobutyraldehyde dehydrogenase (ABUTD), EC 1.2.1.-, 1.2.1.19, 1.2.1.3
   4-Aminobutanal + H2O + NAD+ => 4-Aminobutanoate + 2 H+ + NADH  (cytosol)
   Genes: GAPJFNCP_01229 or GAPJFNCP_02940
   Rhea 19105, 19106; KEGG R02549; MetaNetX MNXR95191

9. 4-aminobutyrate transaminase (ABTA), EC 2.6.1.19
   4-Aminobutanoate + 2-Oxoglutarate => L-Glutamate + Succinic semialdehyde  (cytosol)
   Genes: GAPJFNCP_03138
   Rhea 23352, 23353; KEGG R01648; MetaNetX MNXR95186

10. N-acetylglutamate synthase (ACGS), EC 2.3.1.1
   Acetyl-CoA + L-Glutamate => N-Acetyl-L-glutamate + CoA + H+  (cytosol)
   Genes: GAPJFNCP_03072 or GAPJFNCP_04075
   Rhea 24292, 24293; KEGG R00259; MetaNetX MNXR95259

11. Acetylglutamate kinase (ACGK), EC 2.7.2.8
   N-Acetyl-L-glutamate + ATP => N-Acetyl-L-glutamyl 5-phosphate + ADP  (cytosol)
   Genes: GAPJFNCP_04021
   Rhea 14629, 14630; KEGG R02649; MetaNetX MNXR95256

12. N-acetyl-g-glutamyl-phosphate reductase (AGPR), EC 1.2.1.38
   N-Acetyl-L-glutamate 5-semialdehyde + NADP+ + Phosphate <=> N-Acetyl-L-glutamyl 5-phosphate + H+ + NADPH  (cytosol)
   Genes: GAPJFNCP_04022
   Rhea 21588, 21589; KEGG R03443; MetaNetX MNXR95530

13. Acetylornithine transaminase (ACOTA), EC 2.6.1.11
   N2-Acetyl-L-ornithine + 2-Oxoglutarate <=> N-Acetyl-L-glutamate 5-semialdehyde + L-Glutamate  (cytosol)
   Genes: GAPJFNCP_01416 or GAPJFNCP_04224
   Rhea 18049, 18050; KEGG R02283; MetaNetX MNXR95388

14. N-acetylornithine deacetylase (NACODA)
   N-Acetyl-L-glutamate 5-semialdehyde + H2O => Acetate + L-Glutamate 5-semialdehyde  (cytosol)
   Genes: GAPJFNCP_04023
   Rhea 30503, 30504; MetaNetX MNXR101860

15. L-glutamate 5-semialdehyde dehydratase (spontaneous) (G5SADs)
   L-Glutamate 5-semialdehyde => 1-Pyrroline-5-carboxylate + H2O + H+  (cytosol)
   Rhea 28234, 28235; KEGG R03314; MetaNetX MNXR99897

16. 1-pyrroline-5-carboxylate dehydrogenase (P5CD), EC 1.2.1.88, 1.5.1.12
   1-Pyrroline-5-carboxylate + 2 H2O + NAD+ => L-Glutamate + H+ + NADH  (cytosol)
   Genes: GAPJFNCP_01624 or GAPJFNCP_04437
   Rhea 16417, 16418; KEGG R00707; MetaNetX MNXR102301

17. Glutamate 5-kinase (GLU5K), EC 2.7.2.11
   ATP + L-Glutamate => ADP + L-Glutamate 5-phosphate  (cytosol)
   Genes: GAPJFNCP_03487
   Rhea 14877, 14878; KEGG R00239; MetaNetX MNXR100277

18. Glutamate-5-semialdehyde dehydrogenase (G5SD), EC 1.2.1.41
   L-Glutamate 5-phosphate + H+ + NADPH => L-Glutamate 5-semialdehyde + NADP+ + Phosphate  (cytosol)
   Genes: GAPJFNCP_03488
   Rhea 19541, 19542; KEGG R03313; MetaNetX MNXR99896

19. 2-keto-4-methylthiobutyrate transamination (UNK3), EC 2.6.1.5, 2.6.1.57
   2-keto-4-methylthiobutyrate + L-Glutamate => 2-Oxoglutarate + L-Methionine  (cytosol)
   Genes: GAPJFNCP_02149
   Rhea 25796, 25797; KEGG R07396; MetaNetX MNXR95923

20. Succinylornithine transaminase (SOTA), EC 2.6.1.81
   2-Oxoglutarate + N2-Succinyl-L-ornithine => L-Glutamate + N2-Succinyl-L-glutamate 5-semialdehyde  (cytosol)
   Genes: GAPJFNCP_01416 or GAPJFNCP_04224
   Rhea 16953, 16954; KEGG R04217; MetaNetX MNXR104477

21. Succinylglutamic semialdehyde dehydrogenase (SGSAD), EC 1.2.1.71
   H2O + NAD+ + N2-Succinyl-L-glutamate 5-semialdehyde => 2 H+ + NADH + N2-Succinyl-L-glutamate  (cytosol)
   Genes: GAPJFNCP_01414
   Rhea 10812, 10813; KEGG R05049; MetaNetX MNXR104368

22. Succinylglutamate desuccinylase (SGDS), EC 3.5.1.96
   H2O + N2-Succinyl-L-glutamate => L-Glutamate + Succinate  (cytosol)
   Genes: GAPJFNCP_01412
   Rhea 15169, 15170; KEGG R00411; MetaNetX MNXR104362

23. Pyrroline-5-carboxylate reductase (P5CR), EC 1.5.1.2
   1-Pyrroline-5-carboxylate + 2 H+ + NADPH => NADP+ + L-Proline  (cytosol)
   Genes: GAPJFNCP_03521
   Rhea 14109, 14110; KEGG R01251; MetaNetX MNXR102302

24. Proline dehydrogenase (PROD2), EC 1.5.-.-, 1.5.99.8
   FAD + L-Proline => 1-Pyrroline-5-carboxylate + FADH2 + H+  (cytosol)
   Genes: GAPJFNCP_01624 or GAPJFNCP_04437
   Rhea 26124, 26125; KEGG R10507; MetaNetX MNXR103187

25. Proline dehydrogenase (q8) (PROD3)
   L-Proline + Ubiquinone-8 => 1-Pyrroline-5-carboxylate + H+ + Ubiquinol-8  (cytosol)
   Genes: GAPJFNCP_01624

26. Succinate-semialdehyde dehydrogenase (NAD) (SSALx), EC 1.2.1.16, 1.2.1.24
   H2O + NAD+ + Succinic semialdehyde => 2 H+ + NADH + Succinate  (cytosol)
   Genes: GAPJFNCP_00034 or GAPJFNCP_02672
   Rhea 13217, 13218; KEGG R00713; MetaNetX MNXR104540

27. Succinate-semialdehyde dehydrogenase (NADP) (SSALy), EC 1.2.1.16, 1.2.1.79
   H2O + NADP+ + Succinic semialdehyde => 2 H+ + NADPH + Succinate  (cytosol)
   Genes: GAPJFNCP_00034 or GAPJFNCP_02672 or GAPJFNCP_02940
   Rhea 13213, 13214; KEGG R00714; MetaNetX MNXR104541

28. Spermidine synthase (SPMS), EC 2.5.1.16
   S-Adenosylmethioninamine + Putrescine => 5-Methylthioadenosine + H+ + Spermidine  (cytosol)
   Genes: GAPJFNCP_02557
   Rhea 12721, 12722; KEGG R01920; MetaNetX MNXR95860

29. Methylthioadenosine nucleosidase (MTAN), EC 3.2.2.16, 3.2.2.9
   5-Methylthioadenosine + H2O => 5-Methylthio-D-ribose + Adenine  (cytosol)
   Genes: GAPJFNCP_02594
   Rhea 13617, 13618; KEGG R01401; MetaNetX MNXR101744

30. 5-methylthioribose kinase (MTRK), EC 2.7.1.100
   5-Methylthio-D-ribose + ATP => 5-Methylthio-5-deoxy-D-ribose 1-phosphate + ADP + H+  (cytosol)
   Genes: GAPJFNCP_02042
   Rhea 22312, 22313; KEGG R04143; MetaNetX MNXR101760

31. 5-methylthioribose-1-phosphate isomerase (MTRI), EC 5.3.1.23
   5-Methylthio-5-deoxy-D-ribose 1-phosphate <=> 5-Methylthio-5-deoxy-D-ribulose 1-phosphate  (cytosol)
   Genes: GAPJFNCP_02041
   Rhea 19989, 19990; KEGG R04420; MetaNetX MNXR101759

32. 5-Methylthio-5-deoxy-D-ribulose 1-phosphate dehydratase (MDRPD), EC 4.2.1.109
   5-Methylthio-5-deoxy-D-ribulose 1-phosphate => 2,3-diketo-5-methylthio-1-phosphopentane + H2O  (cytosol)
   Genes: GAPJFNCP_02038 or GAPJFNCP_02039
   Rhea 15549, 15550; KEGG R07392; MetaNetX MNXR125830

33. Glutathionylspermidine synthetase (GSPMDS), EC 6.3.1.8, 6.3.1.9
   ATP + Reduced glutathione + Spermidine => ADP + Glutathionylspermidine + H+ + Phosphate  (cytosol)
   Genes: GAPJFNCP_02897
   Rhea 21272, 21273; KEGG R01917; MetaNetX MNXR100438

34. Glutathionylspermidine amidase (GSPMDA), EC 3.5.1.-, 3.5.1.78
   Glutathionylspermidine + H2O => Reduced glutathione + Spermidine  (cytosol)
   Genes: GAPJFNCP_02897
   Rhea 17173, 17174; KEGG R01918; MetaNetX MNXR100437

35. Arginine succinyltransferase (AST), EC 2.3.1.109
   L-Arginine + Succinyl-CoA => CoA + H+ + N2-Succinyl-L-arginine  (cytosol)
   Genes: GAPJFNCP_01415
   Rhea 15185, 15186; KEGG R00832; MetaNetX MNXR96115

36. Succinylarginine dihydrolase (SADH), EC 3.5.3.23
   2 H2O + 2 H+ + N2-Succinyl-L-arginine => CO2 + 2 Ammonium + N2-Succinyl-L-ornithine  (cytosol)
   Genes: GAPJFNCP_01413
   Rhea 19533, 19534; KEGG R04189; MetaNetX MNXR104239

37. Ornithine Decarboxylase (ORNDC), EC 4.1.1.17
   H+ + Ornithine => CO2 + Putrescine  (cytosol)
   Genes: GAPJFNCP_02943
   Rhea 22964, 22965; KEGG R00670; MetaNetX MNXR102209

38. Adenosylmethionine decarboxylase (ADMDC), EC 4.1.1.50
   S-Adenosyl-L-methionine + H+ => S-Adenosylmethioninamine + CO2  (cytosol)
   Genes: GAPJFNCP_02556
   Rhea 15981, 15982; KEGG R00178; MetaNetX MNXR95455

39. Aminopeptidase (pro-gly) (AMPTASEPG)
   H2O + L-Prolinylglycine => Glycine + L-Proline  (cytosol)
   Genes: GAPJFNCP_01018 or GAPJFNCP_01070 or GAPJFNCP_01674 or GAPJFNCP_02342 or GAPJFNCP_03482
   Rhea 28799, 28800; MetaNetX MNXR95829

40. Arginine decarboxylase (ARGDCpp), EC 4.1.1.19
   L-Arginine + H+ => Agmatine + CO2  (periplasm)
   Genes: GAPJFNCP_02968
   Rhea 17641, 17642; KEGG R00566; MetaNetX MNXR95940

41. Carbamoyl-phosphate synthase (glutamine-hydrolysing) (CBPS), EC 6.3.5.5
   2 ATP + L-Glutamine + H2O + Bicarbonate => 2 ADP + Carbamoyl phosphate + L-Glutamate + 2 H+ + Phosphate  (cytosol)
   Genes: GAPJFNCP_02472 or GAPJFNCP_02473 or (GAPJFNCP_02472 and GAPJFNCP_02473)
   Rhea 18633, 18634; KEGG R00575; MetaNetX MNXR96485